One subsystem of Model Exported from COBRA Toolbox (emilpaulitz/PCM), a genome-scale metabolic model of an organism or community that the file does not name: 8 reactions and 2 genes.

reaction | equation | compartment | EC | gene rule | PMID
ATP:pyridoxal 5'-phosphotransferase | Adenosine 5-triphosphate + H+, proton + Pyridoxal + 0.447731 prot_standard -> Adenosine 5-diphosphate + Pyridoxal phosphate | chloroplast | 2.7.1.35 | - | -
pyridoxamine-5'-phosphate:oxygen oxidoreductase (deaminating) | H2O, water + O2, oxygen + H+, proton + Pyridoxamine phosphate + 0.499798 prot_Q9LTX3 -> Pyridoxal phosphate + Hydrogen peroxide + Ammonia | chloroplast | 1.4.3.5 | At5g49970 | -
pyridoxine 5'-phosphate:oxygen oxidoreductase | O2, oxygen + Pyridoxine phosphate + 0.499798 prot_Q9LTX3 -> Pyridoxal phosphate + Hydrogen peroxide | chloroplast | 1.4.3.5 | At5g49970 | -
pyridoxine:NADP+ 4-oxidoreductase | Nicotinamide adenine dinucleotide phosphate + Pyridoxine + 3.7271 prot_Q56Y42 -> Nicotinamide adenine dinucleotide phosphate - reduced + H+, proton + Pyridoxal | chloroplast | 1.1.1.65 | At5g53580 | -
pyridoxine:NADP+ 4-oxidoreductase (reversible) | Nicotinamide adenine dinucleotide phosphate - reduced + H+, proton + Pyridoxal + 0.756709 prot_Q56Y42 -> Nicotinamide adenine dinucleotide phosphate + Pyridoxine | chloroplast | 1.1.1.65 | At5g53580 | -
ATP:pyridoxine 5'-phosphotransferase | Adenosine 5-triphosphate + H+, proton + Pyridoxine + 0.447731 prot_standard -> Adenosine 5-diphosphate + Pyridoxine phosphate | chloroplast | 2.7.1.35 | - | -
pyridoxine-5'-phosphate phosphohydrolase | H2O, water + Pyridoxine phosphate + 0.447731 prot_standard -> Orthophosphate + 2 H+, proton + Pyridoxine | chloroplast | 3.1.3.74 | - | -
ATP:pyridoxal 5'-phosphotransferase | Adenosine 5-triphosphate + H+, proton + Pyridoxamine + 0.447731 prot_standard -> Adenosine 5-diphosphate + Pyridoxamine phosphate | chloroplast | 2.7.1.35 | - | -

Subsystem: MetaCyc:pyridoxal 5'-phosphate salvage II (plants)